Model Exported from COBRA Toolbox (sybirg/S12_gem): D-galactarate degradation I
Organism: an organism or community that the file does not name
3 reactions and 4 genes.

1. galactarate dehydratase;D-galactarate dehydratase
   D-galactarate => 5-dehydro-4-deoxy-D-glucarate + H2O  (unknownCompartment1)
   Genes: RPPX_RS20370

2. tartronate semialdehyde reductase
   NADH-P-OR-NOP + H+ + tartronate semialdehyde => (R)-glycerate + NAD(P)+  (unknownCompartment1)
   Genes: RPPX_RS03440

3. glycerate 2-kinase
   ATP + (R)-glycerate => 2-phospho-D-glycerate + ADP + H+  (unknownCompartment1)
   Genes: RPPX_RS01610 or RPPX_RS22580